One subsystem of blankName (saracardoso/Metabolic_Models), a genome-scale metabolic model of Homo sapiens: 32 reactions and 15 genes.

1. MAR02305, EC 2.3.1.199
   H+ + malonyl-CoA + oleoyl-CoA => 3-oxo-11-cis-eicosenoyl-CoA + CO2 + CoA  (cytosol)
   Genes: ELOVL5 or ELOVL1 or ELOVL4 or ELOVL3 or ELOVL7 or ELOVL6 or ELOVL2
   Evidence: PMID 10970790

2. MAR02307, EC 1.1.1.330
   3-oxo-11-cis-eicosenoyl-CoA + H+ + NADPH => 3(S)-hydroxy-11-cis-eicosenoyl-CoA + NADP+  (cytosol)
   Genes: HSD17B12
   Evidence: PMID 10970790

3. MAR02309, EC 4.2.1.134
   3(S)-hydroxy-11-cis-eicosenoyl-CoA => H2O + trans,cis-2,11-eicosadienoyl-CoA  (cytosol)
   Genes: HACD3 or HIGD2A or HACD1 or HACD4 or HACD2
   Evidence: PMID 10970790

4. MAR02311, EC 1.3.1.93
   H+ + NADPH + trans,cis-2,11-eicosadienoyl-CoA => (11Z)-eicosenoyl-CoA + NADP+  (cytosol)
   Genes: TECR or TECRL
   Evidence: PMID 10970790

5. MAR02315, EC 2.3.1.199
   (11Z)-eicosenoyl-CoA + H+ + malonyl-CoA => 3-oxo-13cis-docosenoyl-CoA + CO2 + CoA  (cytosol)
   Genes: ELOVL5 or ELOVL1 or ELOVL4 or ELOVL3 or ELOVL7 or ELOVL6 or ELOVL2
   Evidence: PMID 10970790

6. MAR02317, EC 1.1.1.330
   3-oxo-13cis-docosenoyl-CoA + H+ + NADPH => 3(S)-hydroxy-13-cis-docosenoyl-CoA + NADP+  (cytosol)
   Genes: HSD17B12
   Evidence: PMID 10970790

7. MAR02319, EC 4.2.1.134
   3(S)-hydroxy-13-cis-docosenoyl-CoA => H2O + trans,cis-2,13-docosadienoyl-CoA  (cytosol)
   Genes: HACD3 or HIGD2A or HACD1 or HACD4 or HACD2
   Evidence: PMID 10970790

8. MAR02321, EC 1.3.1.93
   H+ + NADPH + trans,cis-2,13-docosadienoyl-CoA => (13Z)-docosenoyl-CoA + NADP+  (cytosol)
   Genes: TECR or TECRL
   Evidence: PMID 10970790

9. MAR02324, EC 2.3.1.199
   (13Z)-docosenoyl-CoA + H+ + malonyl-CoA => 3-oxo-cis-15-tetracosaenoyl-CoA + CO2 + CoA  (cytosol)
   Genes: ELOVL5 or ELOVL1 or ELOVL4 or ELOVL3 or ELOVL7 or ELOVL6 or ELOVL2
   Evidence: PMID 10970790

10. MAR02326, EC 1.1.1.330
   3-oxo-cis-15-tetracosaenoyl-CoA + H+ + NADPH => 3(S)-hydroxy-cis-15-tetracosaenoyl-CoA + NADP+  (cytosol)
   Genes: HSD17B12
   Evidence: PMID 10970790

11. MAR02328, EC 4.2.1.134
   3(S)-hydroxy-cis-15-tetracosaenoyl-CoA => H2O + trans,cis-2,15-tetracosadienoyl-CoA  (cytosol)
   Genes: HACD3 or HIGD2A or HACD1 or HACD4 or HACD2
   Evidence: PMID 10970790

12. MAR02330, EC 1.3.1.93
   H+ + NADPH + trans,cis-2,15-tetracosadienoyl-CoA => (15Z)-tetracosenoyl-CoA + NADP+  (cytosol)
   Genes: TECR or TECRL
   Evidence: PMID 10970790

13. MAR02332, EC 2.3.1.199
   (15Z)-tetracosenoyl-CoA + H+ + malonyl-CoA => 3-oxo-hexacosenoyl-CoA + CO2 + CoA  (cytosol)
   Genes: ELOVL5 or ELOVL1 or ELOVL4 or ELOVL3 or ELOVL7 or ELOVL6 or ELOVL2
   Evidence: PMID 10970790

14. MAR02334, EC 1.1.1.330
   3-oxo-hexacosenoyl-CoA + H+ + NADPH => 3(S)-hydroxy-hexacosenoyl-CoA + NADP+  (cytosol)
   Genes: HSD17B12
   Evidence: PMID 10970790

15. MAR02336, EC 4.2.1.134
   3(S)-hydroxy-hexacosenoyl-CoA => H2O + trans,cis-2,17-hexacosadienoyl-CoA  (cytosol)
   Genes: HACD3 or HIGD2A or HACD1 or HACD4 or HACD2
   Evidence: PMID 10970790

16. MAR02338, EC 1.3.1.93
   H+ + NADPH + trans,cis-2,17-hexacosadienoyl-CoA => hexacosenoyl-CoA + NADP+  (cytosol)
   Genes: TECR or TECRL
   Evidence: PMID 10970790

17. MAR02342, EC 2.3.1.199
   cis-vaccenoyl-CoA + H+ + malonyl-CoA => 3-oxo-13-cis-eicosenoyl-CoA + CO2 + CoA  (cytosol)
   Genes: ELOVL5 or ELOVL1 or ELOVL4 or ELOVL3 or ELOVL7 or ELOVL6 or ELOVL2
   Evidence: PMID 10970790

18. MAR02343, EC 1.1.1.330
   3-oxo-13-cis-eicosenoyl-CoA + H+ + NADPH => 3(S)-hydroxy-13-cis-eicosenoyl-CoA + NADP+  (cytosol)
   Genes: HSD17B12
   Evidence: PMID 10970790

19. MAR02344, EC 4.2.1.134
   3(S)-hydroxy-13-cis-eicosenoyl-CoA => H2O + trans,cis-2,13-eicosadienoyl-CoA  (cytosol)
   Genes: HACD3 or HIGD2A or HACD1 or HACD4 or HACD2
   Evidence: PMID 10970790

20. MAR02345, EC 1.3.1.93
   H+ + NADPH + trans,cis-2,13-eicosadienoyl-CoA => (13Z)-eicosenoyl-CoA + NADP+  (cytosol)
   Genes: TECR or TECRL
   Evidence: PMID 10970790

21. MAR02347, EC 2.3.1.199
   (7Z)-octadecenoyl-CoA + H+ + malonyl-CoA => 3-oxo-9-cis-eicosenoyl-CoA + CO2 + CoA  (cytosol)
   Genes: ELOVL5 or ELOVL1 or ELOVL4 or ELOVL3 or ELOVL7 or ELOVL6 or ELOVL2
   Evidence: PMID 10970790

22. MAR02348, EC 1.1.1.330
   3-oxo-9-cis-eicosenoyl-CoA + H+ + NADPH => 3(S)-hydroxy-9-cis-eicosenoyl-CoA + NADP+  (cytosol)
   Genes: HSD17B12
   Evidence: PMID 10970790

23. MAR02349, EC 4.2.1.134
   3(S)-hydroxy-9-cis-eicosenoyl-CoA => H2O + trans,cis-2,9-eicosadienoyl-CoA  (cytosol)
   Genes: HACD3 or HIGD2A or HACD1 or HACD4 or HACD2
   Evidence: PMID 10970790

24. MAR02350, EC 1.3.1.93
   H+ + NADPH + trans,cis-2,9-eicosadienoyl-CoA => 9-eicosenoyl-CoA + NADP+  (cytosol)
   Genes: TECR or TECRL
   Evidence: PMID 10970790

25. MAR02353, EC 2.3.1.199
   9-eicosenoyl-CoA + H+ + malonyl-CoA => 3-oxo-11cis-docosenoyl-CoA + CO2 + CoA  (cytosol)
   Genes: ELOVL5 or ELOVL1 or ELOVL4 or ELOVL3 or ELOVL7 or ELOVL6 or ELOVL2
   Evidence: PMID 10970790

26. MAR02354, EC 1.1.1.330
   3-oxo-11cis-docosenoyl-CoA + H+ + NADPH => 3(S)-hydroxy-11-cis-docosenoyl-CoA + NADP+  (cytosol)
   Genes: HSD17B12
   Evidence: PMID 10970790

27. MAR02355, EC 4.2.1.134
   3(S)-hydroxy-11-cis-docosenoyl-CoA => H2O + trans,cis-2,11-docosadienoyl-CoA  (cytosol)
   Genes: HACD3 or HIGD2A or HACD1 or HACD4 or HACD2
   Evidence: PMID 10970790

28. MAR02356, EC 1.3.1.93
   H+ + NADPH + trans,cis-2,11-docosadienoyl-CoA => (11Z)-docosenoyl-CoA + NADP+  (cytosol)
   Genes: TECR or TECRL
   Evidence: PMID 10970790

29. MAR02361, EC 2.3.1.199
   (6Z,9Z)-octadecadienoyl-CoA + H+ + malonyl-CoA => 3-oxo-eicosadienoyl-CoA + CO2 + CoA  (cytosol)
   Genes: ELOVL5 or ELOVL1 or ELOVL4 or ELOVL3 or ELOVL7 or ELOVL6 or ELOVL2
   Evidence: PMID 10970790

30. MAR02362, EC 1.1.1.330
   3-oxo-eicosadienoyl-CoA + H+ + NADPH => 3(S)-hydroxy-3-oxo-eicosadienoyl-CoA + NADP+  (cytosol)
   Genes: HSD17B12
   Evidence: PMID 10970790

31. MAR02363, EC 4.2.1.134
   3(S)-hydroxy-3-oxo-eicosadienoyl-CoA => H2O + trans,cis-2,8,11-eicosatrienoyl-CoA  (cytosol)
   Genes: HACD3 or HIGD2A or HACD1 or HACD4 or HACD2
   Evidence: PMID 10970790

32. MAR02364, EC 1.3.1.93
   H+ + NADPH + trans,cis-2,8,11-eicosatrienoyl-CoA => (8Z,11Z)-eicosadienoyl-CoA + NADP+  (cytosol)
   Genes: TECR or TECRL
   Evidence: PMID 10970790

Genes: ELOVL5, ELOVL1, ELOVL4, ELOVL3, ELOVL7, ELOVL6, ELOVL2, HSD17B12, HACD3, HIGD2A, HACD1, HACD4, HACD2, TECR, TECRL

Subsystem: Fatty acid biosynthesis (unsaturated)